One subsystem of output_orthofinder_from_LF82 (PaulineGHG/aucomana), a genome-scale metabolic model of an organism or community that the file does not name: 6 reactions and 11 genes.

reaction | equation | compartment | EC | gene rule | PMID
aconitate hydratase 2 | citrate <=> cis-aconitate + H2O | cytosol | - | (ECIAI1_1299) or (ECIAI1_0116) | -
cis-aconitate hydratase | cis-aconitate + H2O <=> D-threo-isocitrate | cytosol | - | (ECIAI1_1299) or (ECIAI1_0116) | -
Fumarate hydratase class II | (S)-malate <=> H2O + fumarate | cytosol | - | (ECIAI1_4352) or (ECIAI1_1662) or (ECIAI1_1663) | -
Fumarate reductase | a menaquinol + fumarate <=> a menaquinone + succinate | cytosol | - | (ECIAI1_4388) or (ECIAI1_4390) or (ECIAI1_4389) or (ECIAI1_4391) | -
Succinyl-CoA ligase [adP-forming] subunit alpha | succinate + CoA + ATP <=> succinyl-CoA + ADP + phosphate | cytosol | - | ECIAI1_0702 | -
Malate dehydrogenase | (S)-malate + NAD+ <=> oxaloacetate + NADH + H+ | cytosol | - | ECIAI1_3378 | -

Subsystem: reductive TCA cycle II